Arginine and Proline Metabolism in Escherichia coli str. K-12 substr. MG1655
Subsystem of mannoseanaerobicNO3 (SBRG/MetPath), a genome-scale metabolic model of Escherichia coli str. K-12 substr. MG1655. It holds 40 reactions and 41 genes.

1. Acetylornithine deacetylase (ACODA), EC 3.5.1.14, 3.5.1.16
   N2-Acetyl-L-ornithine + H2O → Acetate + Ornithine  (cytosol)
   Genes: argE

2. Ornithine carbamoyltransferase (OCBT), EC 2.1.3.3
   Carbamoyl phosphate + Ornithine ⇌ L-Citrulline + H+ + Phosphate  (cytosol)
   Genes: argI or argF

3. Argininosuccinate synthase (ARGSS), EC 6.3.4.5
   L-Aspartate + ATP + L-Citrulline → AMP + N(omega)-(L-Arginino)succinate + H+ + Diphosphate  (cytosol)
   Genes: argG

4. Argininosuccinate lyase (ARGSL), EC 4.3.2.1
   N(omega)-(L-Arginino)succinate ⇌ L-Arginine + Fumarate  (cytosol)
   Genes: argH

5. Arginine decarboxylase (ARGDC), EC 4.1.1.19
   L-Arginine + H+ → Agmatine + CO2  (cytosol)
   Genes: adiA

6. Agmatinase (AGMT), EC 3.5.3.11
   Agmatine + H2O → Putrescine + Urea  (cytosol)
   Genes: speB

7. Putrescine Transaminase (PTRCTA), EC 2.6.1.29, 2.6.1.82
   2-Oxoglutarate + Putrescine → 4-Aminobutanal + L-Glutamate  (cytosol)
   Genes: patA

8. Aminobutyraldehyde dehydrogenase (ABUTD), EC 1.2.1.-, 1.2.1.19, 1.2.1.3
   4-Aminobutanal + H2O + NAD+ → 4-Aminobutanoate + 2 H+ + NADH  (cytosol)
   Genes: patD

9. 4-aminobutyrate transaminase (ABTA), EC 2.6.1.19
   4-Aminobutanoate + 2-Oxoglutarate → L-Glutamate + Succinic semialdehyde  (cytosol)
   Genes: gabT or puuE

10. N-acetylglutamate synthase (ACGS), EC 2.3.1.1
   Acetyl-CoA + L-Glutamate → N-Acetyl-L-glutamate + CoA + H+  (cytosol)
   Genes: argA

11. Acetylglutamate kinase (ACGK), EC 2.7.2.8
   N-Acetyl-L-glutamate + ATP → N-Acetyl-L-glutamyl 5-phosphate + ADP  (cytosol)
   Genes: argB

12. N-acetyl-g-glutamyl-phosphate reductase (AGPR), EC 1.2.1.38
   N-Acetyl-L-glutamate 5-semialdehyde + NADP+ + Phosphate ⇌ N-Acetyl-L-glutamyl 5-phosphate + H+ + NADPH  (cytosol)
   Genes: argC

13. Acetylornithine transaminase (ACOTA), EC 2.6.1.11
   N2-Acetyl-L-ornithine + 2-Oxoglutarate ⇌ N-Acetyl-L-glutamate 5-semialdehyde + L-Glutamate  (cytosol)
   Genes: astC or argD

14. N-acetylornithine deacetylase (NACODA)
   N-Acetyl-L-glutamate 5-semialdehyde + H2O → Acetate + L-Glutamate 5-semialdehyde  (cytosol)
   Genes: argE

15. L-glutamate 5-semialdehyde dehydratase (spontaneous) (G5SADs)
   L-Glutamate 5-semialdehyde → 1-Pyrroline-5-carboxylate + H+ + H2O  (cytosol)
   Genes: none (spontaneous)

16. 1-pyrroline-5-carboxylate dehydrogenase (P5CD), EC 1.2.1.88, 1.5.1.12
   1-Pyrroline-5-carboxylate + 2 H2O + NAD+ → L-Glutamate + H+ + NADH  (cytosol)
   Genes: putA

17. Glutamate 5-kinase (GLU5K), EC 2.7.2.11
   ATP + L-Glutamate → ADP + L-Glutamate 5-phosphate  (cytosol)
   Genes: proB

18. Glutamate-5-semialdehyde dehydrogenase (G5SD), EC 1.2.1.41
   L-Glutamate 5-phosphate + H+ + NADPH → L-Glutamate 5-semialdehyde + NADP+ + Phosphate  (cytosol)
   Genes: proA

19. Pyrroline-5-carboxylate reductase (P5CR), EC 1.5.1.2
   1-Pyrroline-5-carboxylate + 2 H+ + NADPH → NADP+ + L-Proline  (cytosol)
   Genes: proC

20. Proline dehydrogenase (PROD2), EC 1.5.-.-, 1.5.99.8
   FAD + L-Proline → 1-Pyrroline-5-carboxylate + FADH2 + H+  (cytosol)
   Genes: putA

21. Gamma-hydroxybutyrate dehydrogenase (NADH) (GHBDHx), EC 1.1.1.61
   H+ + NADH + Succinic semialdehyde ⇌ Gamma-hydroxybutyrate + NAD+  (cytosol)
   Genes: yihU

22. Succinate-semialdehyde dehydrogenase (NAD) (SSALx), EC 1.2.1.16, 1.2.1.24
   H2O + NAD+ + Succinic semialdehyde → 2 H+ + NADH + Succinate  (cytosol)
   Genes: sad

23. Succinate-semialdehyde dehydrogenase (NADP) (SSALy), EC 1.2.1.16, 1.2.1.79
   H2O + NADP+ + Succinic semialdehyde → 2 H+ + NADPH + Succinate  (cytosol)
   Genes: gabD or sad

24. Spermidine synthase (SPMS), EC 2.5.1.16
   S-Adenosylmethioninamine + Putrescine → 5-Methylthioadenosine + H+ + Spermidine  (cytosol)
   Genes: speE

25. Methylthioadenosine nucleosidase (MTAN), EC 3.2.2.16, 3.2.2.9
   5-Methylthioadenosine + H2O → 5-Methylthio-D-ribose + Adenine  (cytosol)
   Genes: mtn

26. Glutathionylspermidine synthetase (GSPMDS), EC 6.3.1.8, 6.3.1.9
   ATP + Reduced glutathione + Spermidine → ADP + Glutathionylspermidine + H+ + Phosphate  (cytosol)
   Genes: gss

27. Glutathionylspermidine amidase (GSPMDA), EC 3.5.1.-, 3.5.1.78
   Glutathionylspermidine + H2O → Reduced glutathione + Spermidine  (cytosol)
   Genes: gss

28. Spermidine acetyltransferase (SPMDAT1), EC 2.3.1.57
   Acetyl-CoA + Spermidine → N1-Acetylspermidine + CoA + H+  (cytosol)
   Genes: speG

29. Spermidine acetyltransferase (N8) (SPMDAT2), EC 2.3.1.57, 2.6.1.29
   Acetyl-CoA + Spermidine → CoA + H+ + N8-Acetylspermidine  (cytosol)
   Genes: speG

30. Arginine succinyltransferase (AST), EC 2.3.1.109
   L-Arginine + Succinyl-CoA → CoA + H+ + N2-Succinyl-L-arginine  (cytosol)
   Genes: astA

31. Succinylarginine dihydrolase (SADH), EC 3.5.3.23
   2 H+ + 2 H2O + N2-Succinyl-L-arginine → CO2 + 2 Ammonium + N2-Succinyl-L-ornithine  (cytosol)
   Genes: astB

32. Succinylornithine transaminase (SOTA), EC 2.6.1.81
   2-Oxoglutarate + N2-Succinyl-L-ornithine → L-Glutamate + N2-Succinyl-L-glutamate 5-semialdehyde  (cytosol)
   Genes: astC

33. Succinylglutamic semialdehyde dehydrogenase (SGSAD), EC 1.2.1.71
   H2O + NAD+ + N2-Succinyl-L-glutamate 5-semialdehyde → 2 H+ + NADH + N2-Succinyl-L-glutamate  (cytosol)
   Genes: astD

34. Succinylglutamate desuccinylase (SGDS), EC 3.5.1.96
   H2O + N2-Succinyl-L-glutamate → L-Glutamate + Succinate  (cytosol)
   Genes: astE

35. Ornithine Decarboxylase (ORNDC), EC 4.1.1.17
   H+ + Ornithine → CO2 + Putrescine  (cytosol)
   Genes: speC or speF

36. Adenosylmethionine decarboxylase (ADMDC), EC 4.1.1.50
   S-Adenosyl-L-methionine + H+ → S-Adenosylmethioninamine + CO2  (cytosol)
   Genes: speD

37. Aminopropylcadaverine synthase (APCS), EC 2.5.1, 2.5.1.16
   1,5-Diaminopentane + S-Adenosylmethioninamine → 5-Methylthioadenosine + H+ + N-3-aminopropyl-1,5-diaminopentane  (cytosol)
   Genes: speE

38. Aminopeptidase (pro-gly) (AMPTASEPG)
   H2O + L-Prolinylglycine → Glycine + L-Proline  (cytosol)
   Genes: pepA or pepD or pepB or pepN

39. Arginine decarboxylase (ARGDCpp), EC 4.1.1.19
   L-Arginine + H+ → Agmatine + CO2  (periplasm)
   Genes: speA

40. Carbamoyl-phosphate synthase (glutamine-hydrolysing) (CBPS), EC 6.3.5.5
   2 ATP + L-Glutamine + H2O + Bicarbonate → 2 ADP + Carbamoyl phosphate + L-Glutamate + 2 H+ + Phosphate  (cytosol)
   Genes: carA and carB

Genes: gabT, puuE, patD, argB, argA, argE, astC, argD, speD, speB, argC, pepA, pepD, pepB, pepN, speE, adiA, speA, argH, argG, astA, carA, carB, proA, yihU, proB, gss, mtn, argI, argF, speC, speF, putA, proC, patA, astB, astE, astD, speG, sad, gabD